Cardiolipin Biosynthesis CL(18:1(9Z)/18:1(11Z)/22:5(4Z,7Z,10Z,13Z,16Z)/22:6(4Z,7Z,10Z,13Z,16Z,19Z)) (SMP0079218, PW080234)

Organism: Bos taurus
Category: Metabolic

Description
Cardiolipin (CL) is an important component of the inner mitochondrial membrane where it constitutes about 20% of the total lipid composition. It is essential for the optimal function of numerous enzymes that are involved in mitochondrial energy metabolism. (Wikipedia) Cardiolipin biosynthesis occurs mainly in the mitochondria, but there also exists an alternative synthesis route for CDP-diacylglycerol that takes place in the endoplasmic reticulum. This second route may supplement this pathway. All membrane-localized enzymes are coloured dark green in the image. First, dihydroxyacetone phosphate (or glycerone phosphate) from glycolysis is used by the cytosolic enzyme glycerol-3-phosphate dehydrogenase [NAD(+)] to synthesize sn-glycerol 3-phosphate. Second, the mitochondrial outer membrane enzyme glycerol-3-phosphate acyltransferase esterifies an acyl-group to the sn-1 position of sn-glycerol 3-phosphate to form 1-acyl-sn-glycerol 3-phosphate (lysophosphatidic acid or LPA). Third, the enzyme 1-acyl-sn-glycerol-3-phosphate acyltransferase converts LPA into phosphatidic acid (PA or 1,2-diacyl-sn-glycerol 3-phosphate) by esterifying an acyl-group to the sn-2 position of the glycerol backbone. PA is then transferred to the inner mitochondrial membrane to continue cardiolipin synthesis. Fourth, magnesium-dependent phosphatidate cytidylyltransferase catalyzes the conversion of PA into CDP-diacylglycerol. Fifth, CDP-diacylglycerol--glycerol-3-phosphate 3-phosphatidyltransferase synthesizes phosphatidylglycerophosphate (PGP). Sixth, phosphatidylglycerophosphatase and protein-tyrosine phosphatase dephosphorylates PGP to form phosphatidylglycerol (PG). Last, cardiolipin synthase catalyzes the synthesis of cardiolipin by transferring a phosphatidyl group from a second CDP-diacylglycerol to PG. It requires a divalent metal cation cofactor.

Proteins
Glycerol-3-phosphate dehydrogenase [NAD(+)], cytoplasmic (GPD1, Q5EA88); Phosphatidate cytidylyltransferase 2 (CDS2, A0JNC1); Dihydroxyacetone phosphate acyltransferase (GNPAT, A4IF87); CDP-diacylglycerol--glycerol-3-phosphate 3-phosphatidyltransferase, mitochondrial (PGS1, Q2KJ28); CRLS1 protein (CRLS1, A5PJS7); Protein tyrosine phosphatase, mitochondrial 1 (PTPMT1, Q2NKZ7); 1-acyl-sn-glycerol-3-phosphate acyltransferase delta (AGPAT4, Q5E9R2)

Metabolites
CDP-DG(18:1(9Z)/18:1(11Z)); CDP-DG(22:5(4Z,7Z,10Z,13Z,16Z)/22:6(4Z,7Z,10Z,13Z,16Z,19Z)); CL(18:1(9Z)/18:1(11Z)/22:5(4Z,7Z,10Z,13Z,16Z)/22:6(4Z,7Z,10Z,13Z,16Z,19Z)); Coenzyme A; Cytidine monophosphate; Cytidine triphosphate; Dihydroxyacetone phosphate; Glycerol 3-phosphate; Hydrogen Ion; LPA(18:1(9Z)/0:0); NAD; NADH; Oleoyl-CoA; PA(18:1(9Z)/18:1(11Z)); PG(18:1(9Z)/18:1(11Z)); PGP(18:1(9Z)/18:1(11Z)); Phosphate; Pyrophosphate; Water; cis-Vaccenoyl-CoA

Steps
1. NADH + Dihydroxyacetone phosphate + Hydrogen Ion => NAD + Glycerol 3-phosphate; enzyme: Glycerol-3-phosphate dehydrogenase [NAD(+)], cytoplasmic (GPD1)
2. Oleoyl-CoA + Glycerol 3-phosphate => Coenzyme A + LPA(18:1(9Z)/0:0); enzyme: Dihydroxyacetone phosphate acyltransferase (GNPAT)
3. LPA(18:1(9Z)/0:0) + cis-Vaccenoyl-CoA => Coenzyme A + PA(18:1(9Z)/18:1(11Z)); enzyme: 1-acyl-sn-glycerol-3-phosphate acyltransferase delta (AGPAT4)
4. Transport: PA(18:1(9Z)/18:1(11Z)) [Mitochondrial Outer Membrane] => PA(18:1(9Z)/18:1(11Z)) [Mitochondrial Inner Membrane]
5. Cytidine triphosphate + PA(18:1(9Z)/18:1(11Z)) => CDP-DG(18:1(9Z)/18:1(11Z)) + Pyrophosphate; enzyme: Phosphatidate cytidylyltransferase 2 (CDS2); EC 2.7.7.41
6. CDP-DG(18:1(9Z)/18:1(11Z)) + Glycerol 3-phosphate => Cytidine monophosphate + PGP(18:1(9Z)/18:1(11Z)); enzyme: CDP-diacylglycerol--glycerol-3-phosphate 3-phosphatidyltransferase, mitochondrial (PGS1); EC 2.7.8.5
7. Water + PGP(18:1(9Z)/18:1(11Z)) => PG(18:1(9Z)/18:1(11Z)) + Phosphate; enzyme: Protein tyrosine phosphatase, mitochondrial 1 (PTPMT1)
8. PG(18:1(9Z)/18:1(11Z)) + CDP-DG(22:5(4Z,7Z,10Z,13Z,16Z)/22:6(4Z,7Z,10Z,13Z,16Z,19Z)) => Cytidine monophosphate + CL(18:1(9Z)/18:1(11Z)/22:5(4Z,7Z,10Z,13Z,16Z)/22:6(4Z,7Z,10Z,13Z,16Z,19Z)); enzyme: CRLS1 protein (CRLS1)

Linked pathways
Glycolysis via Dihydroxyacetone phosphate